KBase model GCF_000010145.1: Thiamine metabolism
Organism: Limosilactobacillus fermentum IFO 3956
8 reactions and 8 genes.
The model file names no subsystems; reactions are grouped by the subsystem or pathway that their identifiers have in BiGG, VMH, KEGG or MetaCyc, so a group may be only a fragment of its pathway.

reaction | equation | compartment | EC | gene rule | PMID
1-Deoxy-D-xylulose-5-phosphate pyruvate-lyase (carboxylating) | Pyruvate + H+ + Glyceraldehyde3-phosphate => CO2 + 1-deoxy-D-xylulose5-phosphate | cytosol | 2.2.1.7 | LAF_RS09305 and LAF_RS05790 | -
2-methyl-4-amino-5-hydroxymethylpyrimidine-diphosphate:4-methyl-5-(2-phosphoethyl)-thiazole 2-methyl-4-aminopyridine-5-methenyltransferase | 4-Methyl-5--2-phosphoethyl-thiazole + 4-Amino-2-methyl-5-diphosphomethylpyrimidine <=> PPi + Thiamine phosphate | cytosol | 2.5.1.3 | LAF_RS04715 | -
thiamin monophosphate phosphohydrolase | H2O + Thiamine phosphate => Phosphate + Thiamin | cytosol | 3.1.3.-, 3.1.3.100, 3.1.3.2 | - | -
ATP:thiamine diphosphotransferase | ATP + Thiamin <=> AMP + TPP + H+ | cytosol | 2.7.6.2 | LAF_RS07090 | -
Thiamin hydrolase | H2O + Thiamin => H+ + Toxopyrimidine + 4-Methyl-5--2-hydroxyethyl-thiazole | cytosol | 3.5.99.2 | LAF_RS02075 | -
ATP:4-amino-5-hydroxymethyl-2-methylpyrimidine 5-phosphotransferase | ATP + Toxopyrimidine <=> ADP + H+ + 4-Amino-5-phosphomethyl-2-methylpyrimidine | cytosol | 2.7.1.49 | LAF_RS04710 and LAF_RS04720 | -
ATP:4-amino-2-methyl-5-phosphomethylpyrimidine phosphotransferase | ATP + H+ + 4-Amino-5-phosphomethyl-2-methylpyrimidine <=> ADP + 4-Amino-2-methyl-5-diphosphomethylpyrimidine | cytosol | 2.7.4.7 | LAF_RS04710 and LAF_RS04720 | -
ATP:4-methyl-5-(2-hydroxyethyl)-thiazole 2-phosphotransferase | ATP + 4-Methyl-5--2-hydroxyethyl-thiazole <=> ADP + H+ + 4-Methyl-5--2-phosphoethyl-thiazole | cytosol | 2.7.1.50 | LAF_RS04725 | -